One subsystem of Generated by homology with MetaCyc database (JunGeng/Microbiota-D3), a genome-scale metabolic model of Parabacteroides distasonis ATCC 8503: 3 reactions and 3 genes.

reaction | equation | compartment | EC | gene rule | PMID
dTDP kinase | ATP + dTDP → ADP + dTTP | system | 2.7.4.6 | FQN59_RS01965 or WP_011966511.1 | -
dCMP kinase | ATP + dCMP → ADP + dCDP | system | 2.7.4.25, 2.7.4.14, 2.7.4.13 | WP_005858908.1 | -
dCDP kinase | ATP + dCDP → ADP + dCTP | system | 2.7.4.6 | FQN59_RS01965 or WP_011966511.1 | -

Subsystem: pyrimidine deoxyribonucleotide phosphorylation